Fructose and mannose metabolism - Sulfitobacter sp. PM12
KEGG pathway sulp00051
Organism: Sulfitobacter sp. PM12 (Prokaryotes > Bacteria > Alphaproteobacteria > Sulfitobacter)
Genes are placed on KEGG's reference pathway by orthology. The organism may not use every step.
Only part of this genome's gene assignments is listed here.
Class: Metabolism > Carbohydrate metabolism

[Reactions]
D-Mannose 6-phosphate <=> D-Mannose 1-phosphate (R01818, EC 5.4.2.8). Catalysed by phosphomannomutase / phosphoglucomutase: AADW22_14665.
GDP-mannose => GDP-4-dehydro-6-deoxy-D-mannose. GDP-mannose <=> GDP-4-dehydro-6-deoxy-D-mannose + H2O (R00888, EC 4.2.1.47). Catalysed by GDPmannose 4,6-dehydratase: gmd (AADW22_14670).
D-Glyceraldehyde 3-phosphate <=> Glycerone phosphate (R01015, EC 5.3.1.1). Catalysed by triosephosphate isomerase (TIM): tpiA (AADW22_08205).
alpha-D-Glucose <=> D-Fructose (R00878, EC 5.3.1.5). Catalysed by xylose isomerase: xylA (AADW22_01770).

[Modules complete in this genome]
GDP-Man biosynthesis, Fru-6P => GDP-Man (M01000)
